Pentose and glucuronate interconversions in Bifidobacterium longum
Subsystem of Bifidobacterium longum longum CCUG 52486 (cgj-tang/MAMBO_MCMC_run), a genome-scale metabolic model of Bifidobacterium longum. It holds 3 reactions and 3 genes.
The model file names no subsystems; reactions are grouped by the subsystem or pathway that their identifiers have in BiGG, VMH, KEGG or MetaCyc, so a group may be only a fragment of its pathway.

- L-arabinitol + NADP+ <=> L-arabinose + H+ + NADPH in the cytosol. L-arabinitol:NADP oxidoreductase (EC 1.1.1.21), encoded by 0000000.0.peg.244 [g11].
- L-Ribulose 5-phosphate <=> L-Xylulose 5-phosphate in the cytosol. L-ribulose-5-phosphate 3-epimerase (EC 5.1.3.22, 5.-.-.-), encoded by 537937.5.peg.885 [g378].
- H2O + 2 NAD+ + UDPglucose <=> 3 H+ + 2 NADH + UDP-D-glucuronate in the cytosol. UDPglucoseNAD+ oxidoreductase (EC 1.1.1.22), encoded by 0000000.0.peg.1681 [g437].

Genes: 0000000.0.peg.244, 537937.5.peg.885, 0000000.0.peg.1681